One subsystem of Diaphorobacter-nitroreducens (paromita98/RECONSTRUCTION-OF-GENOME-SCALE-METABOLIC-MODEL), a genome-scale metabolic model of Diaphorobacter nitroreducens: 5 reactions and 5 genes.

- H+ + Pyruvate + Glyceraldehyde3-phosphate → CO2 + 1-deoxy-D-xylulose5-phosphate in the cytosol. 1-Deoxy-D-xylulose-5-phosphate pyruvate-lyase (carboxylating) (EC 2.2.1.7, 4.1.3.37), encoded by NZ_CP016278_1_2195418_2193604.
- 1-deoxy-D-xylulose5-phosphate + C-terminal Gly-NH-CH(2)-C(O)SH residue + Iminoglycine → 2 H2O + C-terminal Gly-Gly residue + (2R,5Z)-4-methyl-5-[2-(phosphonatooxy)ethylidene]-2,5-dihydro-1,3-thiazole-2-carboxylate in the cytosol. thiazole synthase (EC 2.8.1.10), encoded by NZ_CP016278_1_778528_777731.
- ATP + C-terminal Gly-Gly residue → PPi + Adenylated-ThiS-Proteins in the cytosol. ATP:[ThiS] adenylyltransferase (EC 2.7.7.73), encoded by NZ_CP016278_1_3971356_3970604.
- 2 Reducedferredoxin + a ThiI persulfide + Adenylated-ThiS-Proteins → AMP + 2 Oxidizedferredoxin + a [ThiI sulfur-carrier protein]-L-cysteine + C-terminal Gly-NH-CH(2)-C(O)SH residue in the cytosol. RXN-9788 (EC 2.8.1.7), encoded by NZ_CP016278_1_1310392_1309193 or NZ_CP016278_1_438772_439980.
- L-Cysteine + a [ThiI sulfur-carrier protein]-L-cysteine → L-Alanine + a ThiI persulfide in the cytosol. RXN-9787 (EC 2.8.1.7), encoded by NZ_CP016278_1_1310392_1309193 or NZ_CP016278_1_438772_439980.

Subsystem: THIAZOLE-SYN-GS1